One subsystem of SRR9220002.asm1 (Gibbons-Lab/2021_microbiome_course_data), a genome-scale metabolic model of an organism or community that the file does not name: 6 reactions.
The model file names no subsystems; reactions are grouped by the subsystem or pathway that their identifiers have in BiGG, VMH, KEGG or MetaCyc, so a group may be only a fragment of its pathway.

1. Acetamide transport, extracellular
   Acetamide [extracellular space] -> Acetamide [cytosol]

2. Release of biotin across the basolatral membrane
   Biotin [cytosol] <-> Biotin [extracellular space]

3. DHPt
   4,5-dihydroxy-2,3-pentanedione [cytosol] -> 4,5-dihydroxy-2,3-pentanedione [extracellular space]

4. IBTOLt
   Isobutanol [cytosol] -> Isobutanol [extracellular space]

5. Transport of (R)-Pantothenate
   (R)-Pantothenate [extracellular space] <-> (R)-Pantothenate [cytosol]

6. Thiamine transprot (passive - red blood cell)
   Thiamin [extracellular space] <-> Thiamin [cytosol]

Subsystem: Transport of unknown mechanism